Cardiolipin Biosynthesis CL(i-13:0/i-17:0/a-15:0/18:2(9Z,11Z)) (SMP0058543, PW059468)

Organism: Homo sapiens
Category: Disease

Summary:
Cardiolipin (CL) is an important component of the inner mitochondrial membrane where it constitutes about 20% of the total lipid composition. It is essential for the optimal function of numerous enzymes that are involved in mitochondrial energy metabolism. (Wikipedia) Cardiolipin biosynthesis occurs mainly in the mitochondria, but there also exists an alternative synthesis route for CDP-diacylglycerol that takes place in the endoplasmic reticulum. This second route may supplement this pathway. All membrane-localized enzymes are coloured dark green in the image. First, dihydroxyacetone phosphate (or glycerone phosphate) from glycolysis is used by the cytosolic enzyme glycerol-3-phosphate dehydrogenase [NAD(+)] to synthesize sn-glycerol 3-phosphate. Second, the mitochondrial outer membrane enzyme glycerol-3-phosphate acyltransferase esterifies an acyl-group to the sn-1 position of sn-glycerol 3-phosphate to form 1-acyl-sn-glycerol 3-phosphate (lysophosphatidic acid or LPA). Third, the enzyme 1-acyl-sn-glycerol-3-phosphate acyltransferase converts LPA into phosphatidic acid (PA or 1,2-diacyl-sn-glycerol 3-phosphate) by esterifying an acyl-group to the sn-2 position of the glycerol backbone. PA is then transferred to the inner mitochondrial membrane to continue cardiolipin synthesis. Fourth, magnesium-dependent phosphatidate cytidylyltransferase catalyzes the conversion of PA into CDP-diacylglycerol. Fifth, CDP-diacylglycerol--glycerol-3-phosphate 3-phosphatidyltransferase synthesizes phosphatidylglycerophosphate (PGP). Sixth, phosphatidylglycerophosphatase and protein-tyrosine phosphatase dephosphorylates PGP to form phosphatidylglycerol (PG). Last, cardiolipin synthase catalyzes the synthesis of cardiolipin by transferring a phosphatidyl group from a second CDP-diacylglycerol to PG. It requires a divalent metal cation cofactor. Newly synthesized cardiolipins undergo remodeling, a process carried out by the enzyme tafazzin. A mutated tafazzin gene disrupts this post-synthetic remodeling and causes Barth syndrome (BTHS), an X-linked human disease (PMID: 16973164). BTHS patients seem to lack acyl specificity and consequently, many potential cardiolipin species can exist (PMID: 16226238).

Proteins:
Phosphatidate cytidylyltransferase 2 (CDS2, O95674); Cardiolipin synthase (CRLS1, Q9UJA2); CDP-diacylglycerol--glycerol-3-phosphate 3-phosphatidyltransferase, mitochondrial (PGS1, Q32NB8); Glycerol-3-phosphate acyltransferase 1, mitochondrial (GPAM, Q9HCL2); Glycerol-3-phosphate dehydrogenase [NAD(+)], cytoplasmic (GPD1, P21695); Phosphatidylglycerophosphatase and protein-tyrosine phosphatase 1 (PTPMT1, Q8WUK0); 1-acyl-sn-glycerol-3-phosphate acyltransferase epsilon (AGPAT5, Q9NUQ2)

Metabolites:
CDP-DG(a-15:0/18:2(9Z,11Z)); CDP-DG(i-13:0/i-17:0); CL(i-13:0/i-17:0/a-15:0/18:2(9Z,11Z)); Coenzyme A; Cytidine monophosphate; Cytidine triphosphate; Dihydroxyacetone phosphate; Glycerol 3-phosphate; Hydrogen Ion; Isoheptadecanoyl-CoA; Isotridecanoyl-CoA; LPA(i-13:0/0:0); NAD; NADH; PA(i-13:0/i-17:0); PG(i-13:0/i-17:0); PGP(i-13:0/i-17:0); Phosphate; Pyrophosphate; Water

Reactions and transport:
1. NADH + Dihydroxyacetone phosphate + Hydrogen Ion => NAD + Glycerol 3-phosphate; catalyst: Glycerol-3-phosphate dehydrogenase [NAD(+)], cytoplasmic (GPD1)
2. Isotridecanoyl-CoA + Glycerol 3-phosphate => Coenzyme A + LPA(i-13:0/0:0); catalyst: Glycerol-3-phosphate acyltransferase 1, mitochondrial (GPAM)
3. LPA(i-13:0/0:0) + Isoheptadecanoyl-CoA => Coenzyme A + PA(i-13:0/i-17:0); catalyst: 1-acyl-sn-glycerol-3-phosphate acyltransferase epsilon (AGPAT5)
4. Cytidine triphosphate + PA(i-13:0/i-17:0) => CDP-DG(i-13:0/i-17:0) + Pyrophosphate; catalyst: Phosphatidate cytidylyltransferase 2 (CDS2); EC 2.7.7.41
5. CDP-DG(i-13:0/i-17:0) + Glycerol 3-phosphate => Cytidine monophosphate + PGP(i-13:0/i-17:0); catalyst: CDP-diacylglycerol--glycerol-3-phosphate 3-phosphatidyltransferase, mitochondrial (PGS1); EC 2.7.8.5
6. Water + PGP(i-13:0/i-17:0) => PG(i-13:0/i-17:0) + Phosphate; catalyst: Phosphatidylglycerophosphatase and protein-tyrosine phosphatase 1 (PTPMT1)
7. PG(i-13:0/i-17:0) + CDP-DG(a-15:0/18:2(9Z,11Z)) => Cytidine monophosphate + CL(i-13:0/i-17:0/a-15:0/18:2(9Z,11Z)); catalyst: Cardiolipin synthase (CRLS1)

Linked pathways:
Glycolysis via Dihydroxyacetone phosphate

References:
PMID 16678169, PMID 21173190, PMID 22409430, PMID 18238778, PMID 16460752, PMID 24549054, PMID 7772607, PMID 14702039, PMID 17974005